Organism: Bos taurus
Category: Metabolic

Description
A triglyceride (TG, triacylglycerol, TAG, or triacylglyceride) is an ester derived from glycerol and three fatty acids. Triglycerides are the main constituents of body fat in humans and other animals, as well as vegetable fat. They are also present in the blood to enable the bidirectional transference of adipose fat and blood glucose from the liver, and are a major component of human skin oils (Wikipedia). De novo biosynthesis of triglycerides is also known as the phosphatidic acid pathway, and it is mainly associated with the liver and adipose tissue. All membrane-localized enzymes are coloured dark green in the image. First, dihydroxyacetone phosphate (or glycerone phosphate) from glycolysis is used by the cytosolic enzyme glycerol-3-phosphate dehydrogenase [NAD(+)] to synthesize sn-glycerol 3-phosphate. Second, the mitochondrial outer membrane enzyme glycerol-3-phosphate acyltransferase esterifies an acyl-group to the sn-1 position of sn-glycerol 3-phosphate to form 1-acyl-sn-glycerol 3-phosphate (lysophosphatidic acid or LPA). The next three steps are localized to the endoplasmic reticulum membrane. The enzyme 1-acyl-sn-glycerol-3-phosphate acyltransferase converts LPA into phosphatidic acid (1,2-diacyl-sn-glycerol 3-phosphate) by esterifying an acyl-group to the sn-2 position of the glycerol backbone. Next, magnesium-dependent phosphatidate phosphatase catalyzes the conversion of phosphatidic acid into diacylglycerol. Last, the enzyme diacylglycerol O-acyltransferase synthesizes triacylglycerol from diacylglycerol and a fatty acyl-CoA.

Reactions
1. NADH + Dihydroxyacetone phosphate + Hydrogen Ion => NAD + Glycerol 3-phosphate; catalyst: Glycerol-3-phosphate dehydrogenase [NAD(+)], cytoplasmic (GPD1)
2. Arachidonyl-CoA + Glycerol 3-phosphate => Coenzyme A + LPA(20:4(5Z,8Z,11Z,14Z)/0:0); catalyst: Dihydroxyacetone phosphate acyltransferase (GNPAT)
3. Transport: LPA(20:4(5Z,8Z,11Z,14Z)/0:0) [Mitochondrial Outer Membrane] => LPA(20:4(5Z,8Z,11Z,14Z)/0:0) [Endoplasmic Reticulum Membrane]
4. LPA(20:4(5Z,8Z,11Z,14Z)/0:0) + Docosadienoyl-CoA => Coenzyme A + PA(20:4(5Z,8Z,11Z,14Z)/22:2(13Z,16Z)); catalyst: 1-acyl-sn-glycerol-3-phosphate acyltransferase alpha (AGPAT1)
5. Water + PA(20:4(5Z,8Z,11Z,14Z)/22:2(13Z,16Z)) => DG(20:4(5Z,8Z,11Z,14Z)/22:2(13Z,16Z)/0:0) + Phosphate; catalyst: Lipin 1 (LPIN1)
6. Clupanodonoyl-CoA + DG(20:4(5Z,8Z,11Z,14Z)/22:2(13Z,16Z)/0:0) => Coenzyme A + TG(20:4(5Z,8Z,11Z,14Z)/22:2(13Z,16Z)/22:5(7Z,10Z,13Z,16Z,19Z)); catalyst: Diacylglycerol O-acyltransferase 1 (DGAT1)

Linked pathways
Glycolysis via Dihydroxyacetone phosphate

Proteins
Glycerol-3-phosphate dehydrogenase [NAD(+)], cytoplasmic (GPD1, Q5EA88); Dihydroxyacetone phosphate acyltransferase (GNPAT, A4IF87); Lipin 1 (LPIN1, E1BPE8); Diacylglycerol O-acyltransferase 1 (DGAT1, Q8MK44); 1-acyl-sn-glycerol-3-phosphate acyltransferase alpha (AGPAT1, Q95JH2)

Metabolites
Arachidonyl-CoA; Clupanodonoyl-CoA; Coenzyme A; DG(20:4(5Z,8Z,11Z,14Z)/22:2(13Z,16Z)/0:0); Dihydroxyacetone phosphate; Docosadienoyl-CoA; Glycerol 3-phosphate; Hydrogen Ion; LPA(20:4(5Z,8Z,11Z,14Z)/0:0); NAD; NADH; PA(20:4(5Z,8Z,11Z,14Z)/22:2(13Z,16Z)); Phosphate; TG(20:4(5Z,8Z,11Z,14Z)/22:2(13Z,16Z)/22:5(7Z,10Z,13Z,16Z,19Z)); Water

Pathway: De Novo Triacylglycerol Biosynthesis TG(20:4(5Z,8Z,11Z,14Z)/22:2(13Z,16Z)/22:5(7Z,10Z,13Z,16Z,19Z)) (SMP0076840, PW077856)